AGORA2 Streptococcus mutans N29: Aminosugar metabolism
Organism: Streptococcus mutans N29
14 reactions and 15 genes.

1. N-Acetylglucosamine Kinase, EC 2.7.1.59
   N-acetyl-D-glucosamine + ATP => N-acetyl-D-glucosamine 6-phosphate(2-) + ADP + H+  (cytosol)

2. Phosphoacetylglucosamine Mutase, EC 5.4.2.3
   N-acetyl-D-glucosamine 6-phosphate(2-) <=> N-Acetyl-D-glucosamine 1-phosphate  (cytosol)
   Genes: SMU56_RS07280 or WP_002263210.1

3. UDP-N-Acetylglucosamine Diphosphorylase, EC 2.7.7.23
   N-Acetyl-D-glucosamine 1-phosphate + H+ + UTP => Diphosphate + UDP-N-acetyl-alpha-D-glucosamine(2-)  (cytosol)
   Genes: 857138.3.1604_5_4.peg

4. UDP-N-acetylglucosamine 2-epimerase, EC 5.1.3.14
   UDP-N-acetyl-alpha-D-glucosamine(2-) <=> UDP-N-acetyl-D-mannosamine  (cytosol)
   Genes: wecB [WP_002263104.1] or SMU56_RS04310

5. beta-1,4-N-acetylmannosaminyltransferase, EC 2.4.1.187
   UDP-N-acetyl-D-mannosamine + Undecaprenyl diphospho N-acetyl-glucosamine <=> N-Acetyl-beta-D-mannosaminyl-1,4-N-acetyl-D- glucosaminyldiphosphoundecaprenol + H+ + UDP  (cytosol)

6. UDP-N-acetyl-D-glucosamine 2-epimerase (Hydrolysis), EC 3.2.1.183, 5.1.3.14, 5.1.3.7
   H2O + UDP-N-acetyl-alpha-D-glucosamine(2-) <=> N-acetyl-D-mannosamine + H+ + UDP  (cytosol)
   Genes: SMU56_RS04310 or wecB [WP_002263104.1]

7. N-acetylneuraminate synthase, EC 2.5.1.56, 4.1.3.19
   N-acetyl-D-mannosamine + H2O + Phosphoenolpyruvate => N-acetylneuraminate + phosphate  (cytosol)
   Genes: WP_002281703.1

8. UDP-N-Acetylglucosamine 4-Epimerase, EC 5.1.3.7
   UDP-N-acetyl-alpha-D-glucosamine(2-) <=> UDP-N-acetyl-D-galactosamine(2-)  (cytosol)
   Genes: SMU56_RS06620 or SMU56_RS02180

9. UDP-N-acetylglucosamine 1-carboxyvinyltransferase (EC 2.5.1.7)
   Phosphoenolpyruvate + UDP-N-acetyl-alpha-D-glucosamine(2-) <=> phosphate + UDP-N-acetyl-3-O-(1-carboxyvinyl)-D-glucosamine  (cytosol)
   Genes: murA [WP_002279960.1] or SMU56_RS03205 or SMU56_RS00425 or murA [WP_002262937.1]

10. N-Acetylglucosamine-6-Phosphate Deacetylase, EC 3.5.1.25
   N-acetyl-D-glucosamine 6-phosphate(2-) + H2O => Acetate + D-Glucosamine 6-phosphate  (cytosol)
   Genes: WP_019321454.1 or SMU56_RS08990

11. Glucosamine-6-Phosphate Deaminase, EC 3.5.99.6
   D-Glucosamine 6-phosphate + H2O => D-Fructose 6-phosphate + Ammonium  (cytosol)
   Genes: SMU56_RS05510

12. Glutamine-Fructose-6-Phosphate Transaminase, EC 2.6.1.16
   D-Fructose 6-phosphate + L-glutamine => D-Glucosamine 6-phosphate + L-glutamate  (cytosol)
   Genes: 857138.3.679.peg

13. N-Acetylneuraminate 9-Phosphate Pyruvate-Lyase (Pyruvate-Phosphorylating), EC 2.5.1.57
   N-acetyl-D-mannosamine 6-phosphate(2-) + H2O + Phosphoenolpyruvate => N-Acetylneuraminate 9-phosphate + phosphate  (cytosol)
   Genes: WP_002281703.1

14. UDPglucosamine 4-epimerase
   UDP-glucosamine <=> UDP-galactosamine  (cytosol)
   Genes: SMU56_RS06620 or SMU56_RS02180